AGORA2 Staphylococcus capitis QN1: Sulfur metabolism
Organism: Staphylococcus capitis QN1
6 reactions and 11 genes.

- Menaquinol 8 + Phosphoadenosine phosphosulfate => 2 H+ + Menaquinone 8 + adenosine 3,5-bismonophosphate(4-) + Sulfite in the cytosol. Adenosine phosphosulfate reductase (Menaquinol) (EC 1.8.4.8), encoded by 1189311.3.1167_12.peg.
- 5 H+ + 3 NADPH + Sulfite => 3 H2O + Hydrogen sulfide + 3 NADP+ in the cytosol. sulfite reductase (NADPH2) (EC 1.8.1.2), encoded by 1189311.3.1168_15.peg or 1189311.3.1169_14.peg.
- 2 Reduced glutathione + thiosulfate(2-) <=> Oxidized glutathione + Hydrogen sulfide + Sulfite in the cytosol. Thiosulfate thiol sulfurtransferase, encoded by g.25284.CDS.355 or g.25284.CDS.183.
- ATP + GTP + H2O + sulfate => 5-adenylyl sulfate(2-) + GDP + phosphate + Diphosphate in the cytosol. Sulfate adenyltransferase (EC 2.7.7.4), encoded by 1189311.3.peg.1173 or 1189311.3.peg.1174.
- H2O + Phosphoadenosine phosphosulfate + Reduced thioredoxin => AMP + 2 H+ + phosphate + Sulfite + Oxidized thioredoxin in the cytosol. AMP,sulfite:thioredoxin-disulfide oxidoreductase(adenosine-5-phosphosulfate-forming) (EC 1.8.4.10), encoded by (g.25284.CDS.1445) and (g.25284.CDS.1445).
- H+ + NADPH + Oxidized thioredoxin <=> NADP+ + Reduced thioredoxin in the cytosol. Thioredoxin reductase (EC 1.8.1.9), encoded by g.25284.CDS.10 or g.25284.CDS.773 or g.25284.CDS.1391.